# 2-Acyl-sn-glycero-3-phosphoglycerol (N-C16:1) metabolism (SMP0696788)

Organism: Campylobacter upsaliensis JV21
Category: Metabolite Pathway / Metabolic
Propagated by homology from SMP0653539

## Description
The metabolism of 1-Acyl-sn-glycero-3-phosphoethanolamine compounds represents a tightly coordinated sequence of biosynthetic and degradative processes that connect lipid metabolism with central carbon pathways such as glycolysis. The pathway typically begins with the formation of glycerol 3-phosphate, generated through the NADPH-dependent reduction of dihydroxyacetone phosphate (DHAP) by glycerol-3-phosphate dehydrogenase, linking the lipid pathway to glycolytic intermediates. This glycerol 3-phosphate then serves as a foundational scaffold for phospholipid biosynthesis. In the first acylation step, glycerol-3-phosphate acyltransferase transfers an acyl group from a corresponding acyl-CoA (such as lauroyl-, myristoyl-, or palmitoyl-CoA) to the sn-1 position, producing a lysophosphatidic acid (LysoPA) species. A second acyl chain, typically unsaturated, is added at the sn-2 position by 1-acylglycerol-3-phosphate O-acyltransferase, forming a fully acylated phosphatidic acid (PA). This PA is then activated by CDP-diglyceride synthetase using cytidine triphosphate (CTP) to yield CDP-diacylglycerol (CDP-DG), a key intermediate in the biosynthesis of phospholipids. Through the action of phosphatidylserine synthase, L-serine is incorporated to form phosphatidylserine (PS), which is subsequently decarboxylated by phosphatidylserine decarboxylase to produce phosphatidylethanolamine (PE). This PE can then undergo N-acylation of its ethanolamine headgroup, catalyzed by phospholipase A1, which transfers an additional acyl group (often saturated) from an acyl-CoA to form 1-Acyl-sn-glycero-3-phosphoethanolamine (N-acyl-PE). At this point, the N-acyl-PE molecule may function as a membrane-associated signaling or structural lipid. However, it can also be routed back into central metabolism. Glycerophosphoryl diester phosphodiesterase hydrolyzes the compound to yield 1-acyl-sn-glycerol 3-phosphate, ethanolamine, and a proton. The liberated ethanolamine is further catabolized by ethanolamine ammonia-lyase, which converts it into acetaldehyde and ammonia. Acetaldehyde is then oxidized by acetaldehyde dehydrogenase in the presence of NAD⁺ and Coenzyme A to form acetyl-CoA, a core metabolic intermediate that feeds directly into the TCA cycle or glycolysis via the acetyl-CoA.